Sc_iND750 (zenenhm85/FBA), a genome-scale metabolic model of Saccharomyces cerevisiae S288C: subsystems with one or two reactions

- 1 3 beta D Glucan + H2O -> D Glucose in the cytosol. Endo 1 3 beta glucan glucohydrase (EC 3.2.1.58), encoded by BGL2.
- 1 3 beta D Glucan + H2O -> D Glucose in the extra_organism. Exo 1 3 beta glucan glucohydrase (EC 3.2.1.58), encoded by SPR1 or EXG2 or EXG1.
Subsystem: Starch and Sucrose Metabolism

- Chitin monomer + H2O -> Acetate + Chitosan + H in the cytosol. chitin deacetylase (EC 3.5.1.41), encoded by CDA1 or CDA2.
Subsystem: Aminosugar Metabolism

- S Formylglutathione + H2O <-> Formate + Reduced glutathione + H in the cytosol. S Formylglutathione hydralase (EC 3.1.2.12), encoded by YJL068C.
- Formate + NAD+ -> CO2 + Nicotinamide adenine dinucleotide reduced in the cytosol. formate dehydrogenase (EC 1.2.1.2), encoded by FDH1 or FDH2 or YPL276W.
Subsystem: Methane Metabolism

- D Glucosamine 6 phosphate + H2O -> D Fructose 6 phosphate + Ammonium in the cytosol. glucosamine 6 phosphate deaminase (EC 3.5.99.6), no gene assigned.
Subsystem: Glucosamine Metabolism

- D Mannitol 1 phosphate + NAD+ <-> D Fructose 6 phosphate + H + Nicotinamide adenine dinucleotide reduced in the cytosol. mannitol 1 phosphate 5 dehydrogenase (EC 1.1.1.17), no gene assigned.
Subsystem: Mannitol Metabolism